Cardiolipin Biosynthesis CL(20:4(5Z,8Z,11Z,14Z)/20:2(11Z,14Z)/16:0/22:5(7Z,10Z,13Z,16Z,19Z)) (SMP0247004)

Organism: Homo sapiens
Category: Metabolite Pathway / Metabolic

Description:
Cardiolipin (CL) is an important component of the inner mitochondrial membrane where it constitutes about 20% of the total lipid composition. It is essential for the optimal function of numerous enzymes that are involved in mitochondrial energy metabolism (Wikipedia). Cardiolipin biosynthesis occurs mainly in the mitochondria, but there also exists an alternative synthesis route for CDP-diacylglycerol that takes place in the endoplasmic reticulum. This second route may supplement this pathway. All membrane-localized enzymes are coloured dark green in the image. First, dihydroxyacetone phosphate (or glycerone phosphate) from glycolysis is used by the cytosolic enzyme glycerol-3-phosphate dehydrogenase [NAD(+)] to synthesize sn-glycerol 3-phosphate. Second, the mitochondrial outer membrane enzyme glycerol-3-phosphate acyltransferase esterifies an acyl-group to the sn-1 position of sn-glycerol 3-phosphate to form 1-acyl-sn-glycerol 3-phosphate (lysophosphatidic acid or LPA). Third, the enzyme 1-acyl-sn-glycerol-3-phosphate acyltransferase converts LPA into phosphatidic acid (PA or 1,2-diacyl-sn-glycerol 3-phosphate) by esterifying an acyl-group to the sn-2 position of the glycerol backbone. PA is then transferred to the inner mitochondrial membrane to continue cardiolipin synthesis. Fourth, magnesium-dependent phosphatidate cytidylyltransferase catalyzes the conversion of PA into CDP-diacylglycerol. Fifth, CDP-diacylglycerol--glycerol-3-phosphate 3-phosphatidyltransferase synthesizes phosphatidylglycerophosphate (PGP). Sixth, phosphatidylglycerophosphatase and protein-tyrosine phosphatase dephosphorylates PGP to form phosphatidylglycerol (PG). Last, cardiolipin synthase catalyzes the synthesis of cardiolipin by transferring a phosphatidyl group from a second CDP-diacylglycerol to PG. It requires a divalent metal cation cofactor.

Reactions among these elements:
1. Dihydroxyacetone phosphate + NADH => Glycerol 3-phosphate + NAD; catalyst: Glycerol-3-phosphate dehydrogenase [NAD(+)], cytoplasmic (GPD1)
2. Arachidonyl-CoA + Glycerol 3-phosphate => Coenzyme A + LysoPA(20:4(5Z,8Z,11Z,14Z)/0:0); catalyst: Glycerol-3-phosphate acyltransferase (GPAM)
3. LysoPA(20:4(5Z,8Z,11Z,14Z)/0:0) + Eicosadienoyl-CoA => PA(20:4(5Z,8Z,11Z,14Z)/20:2(11Z,14Z)) + Coenzyme A; catalyst: 1-Acyl-sn-glycerol-3-phosphate acyltransferase epsilon (AGPAT5)
4. Cytidine triphosphate + PA(20:4(5Z,8Z,11Z,14Z)/20:2(11Z,14Z)) => Pyrophosphate + CDP-DG(20:4(5Z,8Z,11Z,14Z)/20:2(11Z,14Z)); catalyst: Phosphatidate cytidylyltransferase 2 (CDS2)
5. CDP-DG(20:4(5Z,8Z,11Z,14Z)/20:2(11Z,14Z)) + Glycerol 3-phosphate => PGP(20:4(5Z,8Z,11Z,14Z)/20:2(11Z,14Z)) + Cytidine monophosphate; catalyst: CDP-diacylglycerol--glycerol-3-phosphate 3-phosphatidyltransferase, mitochondrial (PGS1)

Proteins:
Glycerol-3-phosphate dehydrogenase [NAD(+)], cytoplasmic (GPD1, P21695); 1-Acyl-sn-glycerol-3-phosphate acyltransferase epsilon (AGPAT5, Q9NUQ2); Phosphatidate cytidylyltransferase 2 (CDS2, O95674); CDP-diacylglycerol--glycerol-3-phosphate 3-phosphatidyltransferase, mitochondrial (PGS1, Q32NB8); Phosphatidylglycerophosphatase and protein-tyrosine phosphatase 1 (PTPMT1, Q8WUK0); Cardiolipin synthase (CRLS1, Q9UJA2); Glycerol-3-phosphate acyltransferase

Genes in the diagram:
GPAM

Metabolites:
Arachidonyl-CoA; CDP-DG(16:0/22:5(7Z,10Z,13Z,16Z,19Z)); CDP-DG(20:4(5Z,8Z,11Z,14Z)/20:2(11Z,14Z)); Coenzyme A; Cytidine monophosphate; Cytidine triphosphate; Dihydroxyacetone phosphate; Eicosadienoyl-CoA; Glycerol 3-phosphate; Hydrogen Ion; LysoPA(20:4(5Z,8Z,11Z,14Z)/0:0); NAD; NADH; PA(20:4(5Z,8Z,11Z,14Z)/20:2(11Z,14Z)); PG(16:0/16:0); PGP(20:4(5Z,8Z,11Z,14Z)/20:2(11Z,14Z)); Phosphate; Pyrophosphate; Water

References:
PMID 16678169, PMID 21173190, PMID 22409430, PMID 18238778, PMID 16460752, PMID 24549054, PMID 7772607, PMID 14702039, PMID 17974005